One subsystem of Model Exported from COBRA Toolbox (emilpaulitz/PCM), a genome-scale metabolic model of an organism or community that the file does not name: 4 reactions and 6 genes.

1. uroporphyrinogen III decarboxylase d0, EC 4.1.1.37
   4 H+, proton + Uroporphyrinogen_III -> 4 CO2, carbon dioxide + Coproporphyrinogen_III  (chloroplast)
   Genes: ATTul_0_2G39300 or ATTul_0_3G23940

2. coproporphyrinogen III oxidase d0, EC 1.3.3.3
   O2, oxygen + 2 H+, proton + Coproporphyrinogen_III -> 2 H2O, water + 2 CO2, carbon dioxide + Protoporphyrinogen_IX  (chloroplast)
   Genes: ATTul_0_1G12440 or ATTul_0_4G13610

3. protoporphyrinogen-IX:oxygen oxidoreductase, EC 1.3.3.4
   3 O2, oxygen + Protoporphyrinogen_IX -> 3 Hydrogen peroxide + Protoporphyrin  (chloroplast)
   Genes: ATTul_0_4G12020

4. magnesium-protoporphyrin IX monomethyl ester (oxidative) cyclase, EC 1.14.13.81
   NADPH + O2, oxygen + H+, proton + 13(1)-Hydroxy-magnesium-protoporphyrin IX 13-monomethyl ester -> 2 H2O, water + NADP+ + 13(1)-Oxo-magnesium-protoporphyrin IX 13-monomethyl ester  (chloroplast)
   Genes: ATTul_0_3G51770

Genes: ATTul_0_4G12020, ATTul_0_2G39300, ATTul_0_3G23940, ATTul_0_1G12440, ATTul_0_4G13610, ATTul_0_3G51770

Subsystem: MetaCyc:3,8-divinyl-chlorophyllide a biosynthesis I (aerobic, light-dependent)